Model Exported from COBRA Toolbox (hongzhonglu/yeast_GEM_multi_omics_analysis): Transport [c, v]
Organism: Saccharomyces cerevisiae S288C
45 reactions and 14 genes.

1. glycogen vacuolar 'transport' via autophagy (r_1174)
   glycogen (s_0773) => glycogen (s_0774)  (cytoplasm)

2. L-arganine transport (r_1185)
   H+ (s_0802) + L-arginine (s_0965) => H+ (s_0794) + L-arginine (s_0968)  (cytoplasm)
   Genes: YPQ1 [YOL092W] or VBA2 [YBR293W]

3. L-aspartate transport (r_1189)
   H+ (s_0802) + L-aspartate (s_0977) => H+ (s_0794) + L-aspartate (s_0973)  (cytoplasm)
   Genes: AVT6 [YER119C]

4. L-glutamate transport (r_1195)
   H+ (s_0802) + L-glutamate (s_0996) => H+ (s_0794) + L-glutamate (s_0991)  (cytoplasm)
   Genes: AVT6 [YER119C]

5. L-histidine transport, vacuolar (r_1200)
   H+ (s_0802) + L-histidine (s_1006) => H+ (s_0794) + L-histidine (s_1009)  (cytoplasm)
   Genes: YPQ1 [YOL092W] or VBA2 [YBR293W] or VBA3 [YCL069W] or VBA1 [YMR088C]

6. L-lysine transport (r_1212)
   H+ (s_0802) + L-lysine (s_1025) => H+ (s_0794) + L-lysine (s_1028)  (cytoplasm)
   Genes: YPQ1 [YOL092W] or VBA2 [YBR293W] or VBA3 [YCL069W] or VBA1 [YMR088C]

7. putrescine transport (r_1252)
   H+ (s_0802) + putrescine (s_1389) <=> H+ (s_0794) + putrescine (s_1391)  (cytoplasm)
   Genes: TPO1 [YLL028W] or TPO4 [YOR273C]

8. spermidine transport (r_1261)
   H+ (s_0802) + spermidine (s_1439) <=> H+ (s_0794) + spermidine (s_1441)  (cytoplasm)
   Genes: TPO1 [YLL028W] or TPO4 [YOR273C]

9. spermine transport (r_1263)
   H+ (s_0802) + spermine (s_1442) <=> H+ (s_0794) + spermine (s_1444)  (cytoplasm)
   Genes: TPO2 [YGR138C] or TPO1 [YLL028W] or TPO4 [YOR273C] or TPO3 [YPR156C]

10. glucose transport, vacuolar (r_1805)
   D-glucose (s_0563) <=> D-glucose (s_0566)  (cytoplasm)
   Genes: VVS1 [YBR241C]

11. H+ diffusion (r_1831)
   H+ (s_0794) <=> H+ (s_0802)  (cytoplasm)

12. trehalose vacuolar transport (r_2080)
   trehalose (s_1520) <=> trehalose (s_1522)  (cytoplasm)

13. water diffusion (r_2099)
   H2O (s_0803) <=> H2O (s_0810)  (cytoplasm)

14. Probable metabolite transport protein YBR241C (r_4168)
   D-fructose (s_0553) <=> D-fructose (s_3779)  (cytoplasm)
   Genes: VVS1 [YBR241C]
   Note: added after new annotation (PR #142)

15. Probable metabolite transport protein YBR241C (r_4169)
   D-galactose (s_0558) <=> D-galactose (s_3780)  (cytoplasm)
   Genes: VVS1 [YBR241C]
   Note: added after new annotation (PR #142)

16. Calcium-transporting ATPase 2 (EC 3.6.3.8) (Vacuolar Ca(2+)-ATPase) (r_4237)
   H2O + Ca(2+) + ATP => H+ + phosphate + Ca(2+) + ADP  (cytoplasm)
   Genes: PMC1 [YGL006W]
   Note: added after new annotation (PR #142)

17. L-alanyl-L-glutamate transport in via proton symport (r_4399)
   H+ (s_0794) + Ala-Glu (s_4038) <=> H+ (s_0802) + Ala-Glu (s_4039)  (cytoplasm)

18. Ala-Thr transport via proton symport (r_4401)
   H+ (s_0794) + Ala-Thr (s_4041) <=> H+ (s_0802) + Ala-Thr (s_4042)  (cytoplasm)
   Note: added after the Biolog update (PR #149); Ala-Thr_N Source

19. Gly-Met transport via proton symport (r_4423)
   H+ (s_0794) + Gly-Met (s_4086) <=> H+ (s_0802) + Gly-Met (s_4087)  (cytoplasm)

20. Gly-Gln transport via proton symport (r_4425)
   H+ (s_0794) + Gly-Gln (s_4057) <=> H+ (s_0802) + Gly-Gln (s_4058)  (cytoplasm)

21. Ala-Gln transport via proton symport (r_4426)
   H+ (s_0794) + Ala-Gln (s_4035) <=> H+ (s_0802) + Ala-Gln (s_4036)  (cytoplasm)

22. Ala-His transport via proton symport (r_4430)
   H+ (s_0794) + Ala-His (s_4051) <=> H+ (s_0802) + Ala-His (s_4052)  (cytoplasm)

23. ala-L-asp-L transport via proton symport (r_4431)
   H+ (s_0794) + Ala-Asp (s_4120) <=> H+ (s_0802) + Ala-Asp (s_4121)  (cytoplasm)

24. Gly-Glu transport via proton symport (cytosol to vacuole) (r_4438)
   H+ (s_0794) + Gly-Glu (s_4060) <=> H+ (s_0802) + Gly-Glu (s_4061)  (cytoplasm)
   Note: added after the Biolog update (PR #149); Gly-Glu_N Source

25. L-methionine transport, vacuoluar (r_4440)
   L-methionine (s_1029) <=> L-methionine (s_3758)  (cytoplasm)
   Note: added after the Biolog update (PR #149); L-methionine_N Source

26. L-threonine transport, vacuoluar (r_4441)
   L-threonine (s_1045) <=> L-threonine (s_4043)  (cytoplasm)
   Note: added after the Biolog update (PR #149); L-threonine_N Source

27. Met-Ala transport via proton symport (cytosol to vacuole) (r_4449)
   H+ (s_0794) + Met-Ala (s_4144) <=> H+ (s_0802) + Met-Ala (s_3757)  (cytoplasm)
   Note: added after the Biolog update (PR #149); Met-Ala_N Source

28. Ala-Leu transport via proton symport (cytosol to vacuole) (r_4472)
   H+ (s_0794) + Ala-Leu (s_4169) <=> H+ (s_0802) + Ala-Leu (s_3840)  (cytoplasm)
   Note: added after the Biolog update (PR #149); Ala-Leu_N Source

29. L-alanylglycine transport via proton antiport (r_4474)
   H+ (s_0794) + Ala-Gly (s_4171) <=> H+ (s_0802) + Ala-Gly (s_3838)  (cytoplasm)

30. Gly-Asn transport via proton symport (r_4479)
   H+ (s_0794) + Gly-Asn (s_4054) <=> H+ (s_0802) + Gly-Asn (s_4055)  (cytoplasm)
   Note: added after the Biolog update (PR #149); Gly-Asn_N Source

31. L-alanine transport in via proton symport (r_4482)
   H+ (s_0794) + L-alanine (s_0955) <=> H+ (s_0802) + L-alanine (s_3759)  (cytoplasm)

32. Glycine transport (vacuole) (r_4483)
   H+ (s_0794) + L-glycine (s_1003) <=> H+ (s_0802) + L-glycine (s_3839)  (cytoplasm)

33. ATP transport (r_4619)
   ATP (s_0434) + ADP (s_3883) <=> ADP (s_0394) + ATP (s_3881)  (cytoplasm)

34. D-mannose 6-phosphate transport (r_4620)
   D-mannose 6-phosphate (s_0574) <=> D-mannose 6-phosphate (s_3898)  (cytoplasm)

35. polyphosphate transport, v-c (r_4744)
   H+ (s_0802) + polyphosphate (s_4290) <=> H+ (s_0794) + polyphosphate (s_4018)  (cytoplasm)
   Note: Volatile esters and polyphosphate curation (PR #337)

36. L-asparagine transport (r_1187)
   H+ (s_0802) + L-asparagine (s_0969) => H+ (s_0794) + L-asparagine (s_0972)  (cytoplasm)
   Genes: AVT1 [YJR001W]

37. L-aspartate transport (r_1188)
   H+ (s_0802) + L-asparagine (s_0972) => H+ (s_0794) + L-asparagine (s_0969)  (cytoplasm)
   Genes: AVT3 [YKL146W] or AVT4 [YNL101W]

38. L-glutamine transport (r_1197)
   H+ (s_0802) + L-glutamine (s_0999) => H+ (s_0794) + L-glutamine (s_1002)  (cytoplasm)
   Genes: AVT1 [YJR001W]

39. L-glutamine transport (r_1198)
   H+ (s_0802) + L-glutamine (s_1002) => H+ (s_0794) + L-glutamine (s_0999)  (cytoplasm)
   Genes: AVT3 [YKL146W] or AVT4 [YNL101W]

40. L-isoleucine transport (r_1203)
   H+ (s_0802) + L-isoleucine (s_1016) => H+ (s_0794) + L-isoleucine (s_1019)  (cytoplasm)
   Genes: AVT1 [YJR001W]

41. L-isoleucine transport (r_1204)
   H+ (s_0802) + L-isoleucine (s_1019) => H+ (s_0794) + L-isoleucine (s_1016)  (cytoplasm)
   Genes: AVT3 [YKL146W] or AVT4 [YNL101W]

42. L-leucine transport, vacuoluar (r_1209)
   H+ (s_0802) + L-leucine (s_1021) => H+ (s_0794) + L-leucine (s_1024)  (cytoplasm)
   Genes: AVT1 [YJR001W]

43. L-leucine transport, vacuoluar (r_1210)
   H+ (s_0802) + L-leucine (s_1024) => H+ (s_0794) + L-leucine (s_1021)  (cytoplasm)
   Genes: AVT3 [YKL146W] or AVT4 [YNL101W]

44. L-tyrosine transport (r_1221)
   H+ (s_0802) + L-tyrosine (s_1051) => H+ (s_0794) + L-tyrosine (s_1055)  (cytoplasm)
   Genes: VBA2 [YBR293W] or AVT1 [YJR001W]

45. L-tyrosine transport (r_1222)
   H+ (s_0802) + L-tyrosine (s_1055) => H+ (s_0794) + L-tyrosine (s_1051)  (cytoplasm)
   Genes: AVT3 [YKL146W] or AVT4 [YNL101W]